Cardiolipin Biosynthesis CL(i-13:0/18:0/21:0/a-21:0) (SMP0320449)

Organism: Mus musculus
Category: Metabolite Pathway / Metabolic

Description:
Cardiolipin (CL) is an important component of the inner mitochondrial membrane where it constitutes about 20% of the total lipid composition. It is essential for the optimal function of numerous enzymes that are involved in mitochondrial energy metabolism (Wikipedia). Cardiolipin biosynthesis occurs mainly in the mitochondria, but there also exists an alternative synthesis route for CDP-diacylglycerol that takes place in the endoplasmic reticulum. This second route may supplement this pathway. All membrane-localized enzymes are coloured dark green in the image. First, dihydroxyacetone phosphate (or glycerone phosphate) from glycolysis is used by the cytosolic enzyme glycerol-3-phosphate dehydrogenase [NAD(+)] to synthesize sn-glycerol 3-phosphate. Second, the mitochondrial outer membrane enzyme glycerol-3-phosphate acyltransferase esterifies an acyl-group to the sn-1 position of sn-glycerol 3-phosphate to form 1-acyl-sn-glycerol 3-phosphate (lysophosphatidic acid or LPA). Third, the enzyme 1-acyl-sn-glycerol-3-phosphate acyltransferase converts LPA into phosphatidic acid (PA or 1,2-diacyl-sn-glycerol 3-phosphate) by esterifying an acyl-group to the sn-2 position of the glycerol backbone. PA is then transferred to the inner mitochondrial membrane to continue cardiolipin synthesis. Fourth, magnesium-dependent phosphatidate cytidylyltransferase catalyzes the conversion of PA into CDP-diacylglycerol. Fifth, CDP-diacylglycerol--glycerol-3-phosphate 3-phosphatidyltransferase synthesizes phosphatidylglycerophosphate (PGP). Sixth, phosphatidylglycerophosphatase and protein-tyrosine phosphatase dephosphorylates PGP to form phosphatidylglycerol (PG). Last, cardiolipin synthase catalyzes the synthesis of cardiolipin by transferring a phosphatidyl group from a second CDP-diacylglycerol to PG. It requires a divalent metal cation cofactor.

Reactions among these elements:
1. Dihydroxyacetone phosphate + NADH => Glycerol 3-phosphate + NAD; catalysed by Glycerol-3-phosphate dehydrogenase [NAD(+)], cytoplasmic (Gpd1)
2. Isotridecanoyl-CoA + Glycerol 3-phosphate => Coenzyme A + LysoPA(i-13:0/0:0); catalysed by Glycerol-3-phosphate acyltransferase

Proteins:
Glycerol-3-phosphate dehydrogenase [NAD(+)], cytoplasmic (Gpd1, P13707); Glycerol-3-phosphate dehydrogenase [NAD(+)], cytoplasmic (Gpd1, Q5DTS5); 1-Acyl-sn-glycerol-3-phosphate acyltransferase epsilon (Agpat5, Q9D1E8); 1-acyl-sn-glycerol-3-phosphate acyltransferase epsilon (Agpat5, Q8CGN6); Phosphatidate cytidylyltransferase 2 (Cds2, Q99L43); Phosphatidate cytidylyltransferase 2 (Cds2, Q6NSU1); CDP-diacylglycerol--glycerol-3-phosphate 3-phosphatidyltransferase, mitochondrial (Pgs1, Q8BHF7); CDP-diacylglycerol--glycerol-3-phosphate 3-phosphatidyltransferase, mitochondrial (Pgs1, Q8R4R7); Phosphatidylglycerophosphatase and protein-tyrosine phosphatase 1 (Ptpmt1, Q66GT5); Phosphatidylglycerophosphatase and protein-tyrosine phosphatase 1 (Ptpmt1, Q9D622); Glycerol-3-phosphate acyltransferase; Cardiolipin synthase

Genes in the diagram:
Gpam, Crls1

Metabolites:
Coenzyme A; Cytidine monophosphate; Cytidine triphosphate; Dihydroxyacetone phosphate; Glycerol 3-phosphate; Hydrogen Ion; Isotridecanoyl-CoA; LysoPA(i-13:0/0:0); NAD; NADH; PG(16:0/16:0); Phosphate; Pyrophosphate; Stearoyl-CoA; Water

References:
PMID 3027100, PMID 3755721, PMID 3015943, PMID 1721057, PMID 16682971, PMID 16141072